One subsystem of GCA_040096145.1 (dienerlab/2026_strain_course), a genome-scale metabolic model of an organism or community that the file does not name: 6 reactions and 8 genes.

1. meso-2,6-diaminoheptanedioate carboxy-lyase (L-lysine-forming), EC 4.1.1.20
   H+ + meso-2,6-Diaminopimelate → CO2 + L-Lysine  (cytosol)
   Genes: JBBMFH010000003_1_9
   KEGG R00451; MetaNetX MNXR97141

2. ATP:L-aspartate 4-phosphotransferase, EC 2.7.2.4
   ATP + L-Aspartate ⇌ ADP + 4-Phospho-L-aspartate  (cytosol)
   Genes: JBBMFH010000011_1_17 or JBBMFH010000019_1_18 or JBBMFH010000030_1_42
   KEGG R00480; MetaNetX MNXR96085

3. L-Aspartate-4-semialdehyde:NADP+ oxidoreductase (phosphorylating), EC 1.2.1.11
   Phosphate + NADP + L-Aspartate4-semialdehyde ⇌ H+ + NADPH + 4-Phospho-L-aspartate  (cytosol)
   Genes: JBBMFH010000001_1_363 or JBBMFH010000014_1_109
   KEGG R02291; MetaNetX MNXR96039

4. L-Aspartate-4-semialdehyde hydro-lyase (adding pyruvate and cyclizing), EC 4.3.3.7
   Pyruvate + L-Aspartate4-semialdehyde → H2O + H+ + (2S,4S)-4-Hydroxy-2,3,4,5-tetrahydrodipicolinate  (cytosol)
   Genes: JBBMFH010000025_1_55

5. 2,3,4,5-Tetrahydrodipicolinate:NAD+ oxidoreductase, EC 1.17.1.8
   H+ + NADH + (2S,4S)-4-Hydroxy-2,3,4,5-tetrahydrodipicolinate → H2O + NAD + tetrahydrodipicolinate  (cytosol)
   Genes: JBBMFH010000011_1_37

6. 2,3,4,5-Tetrahydrodipicolinate:NADP+ oxidoreductase, EC 1.17.1.8
   H+ + NADPH + (2S,4S)-4-Hydroxy-2,3,4,5-tetrahydrodipicolinate → H2O + NADP + tetrahydrodipicolinate  (cytosol)
   Genes: JBBMFH010000011_1_37

Subsystem: L-lysine biosynthesis III